Aminobenzoate degradation in Methylobacterium sp. Leaf85
Subsystem of Methylobacterium_sp__Leaf85_SEED_model (roschlec/phdproject), a genome-scale metabolic model of Methylobacterium sp. Leaf85. It holds 5 reactions and 31 genes.
The model file names no subsystems; reactions are grouped by the subsystem or pathway that their identifiers have in BiGG, VMH, KEGG or MetaCyc, so a group may be only a fragment of its pathway.

- H2O + Benzamide → NH3 + Benzoate in the cytosol_0. Acylamide aminohydrolase (EC 3.5.1.4), encoded by fig|1736241.4.peg.3207.
- H2O + 4-Nitrophenyl phosphate → Phosphate + PNP in the cytosol_0. 4-Nitrophenyl phosphate phosphohydrolase (EC 3.1.3.1, 3.1.3.2, 3.1.3.41), encoded by fig|1736241.4.peg.3368 or fig|1736241.4.peg.2856 or fig|1736241.4.peg.1676 or fig|1736241.4.peg.3326 or fig|1736241.4.peg.3026 or fig|1736241.4.peg.2378 or fig|1736241.4.peg.1078 or fig|1736241.4.peg.3332 or fig|1736241.4.peg.2829 or fig|1736241.4.peg.1818 or fig|1736241.4.peg.2491 or fig|1736241.4.peg.4872 or fig|1736241.4.peg.3325 or fig|1736241.4.peg.2055 or fig|1736241.4.peg.2268 or fig|1736241.4.peg.1200 or fig|1736241.4.peg.3317 or fig|1736241.4.peg.129 or fig|1736241.4.peg.1677 or fig|1736241.4.peg.2901 or fig|1736241.4.peg.1617 or fig|1736241.4.peg.3023 or fig|1736241.4.peg.1662 or fig|1736241.4.peg.1780 or fig|1736241.4.peg.3494 or fig|1736241.4.peg.2272 or fig|1736241.4.peg.4495 or fig|1736241.4.peg.1352.
- H+ + 4-Hydroxybenzoate ⇌ CO2 + Phenol in the cytosol_0. 4 hydroxybenzoate carboxy lyase phenol forming (EC 4.1.1.61), encoded by fig|1736241.4.peg.2300.
- H+ + Benzoylformate ⇌ CO2 + Benzaldehyde in the cytosol_0. benzoylformate carboxy lyase benzaldehyde forming (EC 4.1.1.7), encoded by fig|1736241.4.peg.1105.
- H+ + 4-Hydroxybenzoylformate ⇌ CO2 + p-Hydroxybenzaldehyde in the cytosol_0. 4-Hydroxybenzoylformate carboxy-lyase (EC 4.1.1.7), encoded by fig|1736241.4.peg.1105.

Genes: fig|1736241.4.peg.3207, fig|1736241.4.peg.3368, fig|1736241.4.peg.2856, fig|1736241.4.peg.1676, fig|1736241.4.peg.3326, fig|1736241.4.peg.3026, fig|1736241.4.peg.2378, fig|1736241.4.peg.1078, fig|1736241.4.peg.3332, fig|1736241.4.peg.2829, fig|1736241.4.peg.1818, fig|1736241.4.peg.2491, fig|1736241.4.peg.4872, fig|1736241.4.peg.3325, fig|1736241.4.peg.2055, fig|1736241.4.peg.2268, fig|1736241.4.peg.1200, fig|1736241.4.peg.3317, fig|1736241.4.peg.129, fig|1736241.4.peg.1677, fig|1736241.4.peg.2901, fig|1736241.4.peg.1617, fig|1736241.4.peg.3023, fig|1736241.4.peg.1662, fig|1736241.4.peg.1780, fig|1736241.4.peg.3494, fig|1736241.4.peg.2272, fig|1736241.4.peg.4495, fig|1736241.4.peg.1352, fig|1736241.4.peg.2300, fig|1736241.4.peg.1105